One subsystem of ecModel_batch (SysBioChalmers/EnzymeConstrained_humanModels), a genome-scale metabolic model of Homo sapiens: 146 reactions and 58 genes.

1. (arm)
   glucosylceramide pool + H2O → pmet_HMR_0787  (lysosome)
   Genes: GBA1 or SAPCD1

2. (No1)
   7.9365e-06 prot_P04062 [extracellular] + pmet_HMR_0787 [lysosome] → ceramide pool [lysosome] + glucose [lysosome]
   Genes: GBA1

3. (No2)
   pmet_HMR_0787 [lysosome] + 7.9365e-06 prot_Q5SSQ6 [extracellular] → ceramide pool [lysosome] + glucose [lysosome]
   Genes: SAPCD1

4. (No1)
   dehydroepiandrosterone sulfate [cytosol] + H2O [cytosol] + 4.2867e-05 prot_P08842 [extracellular] → dehydroepiandrosterone [cytosol] + H+ [cytosol] + sulfate [cytosol]
   Genes: STS

5. (arm)
   H2O + SM pool → pmet_HMR_0797  (lysosome)
   Genes: SMPD2 or SMPD4 or SMPD1

6. (No1)
   6.193e-07 prot_O60906 [extracellular] + pmet_HMR_0797 [lysosome] → ceramide pool [lysosome] + H+ [lysosome] + phosphocholine [lysosome]
   Genes: SMPD2

7. (No2)
   6.193e-07 prot_Q9NXE4 [extracellular] + pmet_HMR_0797 [lysosome] → ceramide pool [lysosome] + H+ [lysosome] + phosphocholine [lysosome]
   Genes: SMPD4

8. (No3)
   6.193e-07 prot_P17405 [extracellular] + pmet_HMR_0797 [lysosome] → ceramide pool [lysosome] + H+ [lysosome] + phosphocholine [lysosome]
   Genes: SMPD1

9. (arm)
   globoside + H2O → pmet_HMR_0808  (lysosome)
   Genes: HEXB or HEXD or HEXA

10. (No1)
   2.0032e-07 prot_P07686 [extracellular] + pmet_HMR_0808 [lysosome] → globotriaosylceramide [lysosome] + N-acetylgalactosamine [lysosome]
   Genes: HEXB

11. (arm)
   globotriaosylceramide + H2O → pmet_HMR_0804  (lysosome)
   Genes: HEXB or HEXD or HEXA

12. (No1)
   2.0032e-07 prot_P07686 [extracellular] + pmet_HMR_0804 [lysosome] → galactose [lysosome] + LacCer pool [lysosome]
   Genes: HEXB

13. (No2)
   2.0032e-07 prot_Q8WVB3 [extracellular] + pmet_HMR_0804 [lysosome] → galactose [lysosome] + LacCer pool [lysosome]
   Genes: HEXD

14. (No3)
   2.0032e-07 prot_P06865 [extracellular] + pmet_HMR_0804 [lysosome] → galactose [lysosome] + LacCer pool [lysosome]
   Genes: HEXA

15. (No2)
   2.0032e-07 prot_Q8WVB3 [extracellular] + pmet_HMR_0808 [lysosome] → globotriaosylceramide [lysosome] + N-acetylgalactosamine [lysosome]
   Genes: HEXD

16. (No3)
   2.0032e-07 prot_P06865 [extracellular] + pmet_HMR_0808 [lysosome] → globotriaosylceramide [lysosome] + N-acetylgalactosamine [lysosome]
   Genes: HEXA

17. (No1)
   GM1 [lysosome] + H2O [lysosome] + 1.6276e-06 prot_P16278 [extracellular] + 1.6276e-06 prot_Q6UWU2 [extracellular] + 1.6276e-06 prot_P09848 [extracellular] + 1.6276e-06 prot_Q6ZT21 [extracellular] → galactose [lysosome] + GM2 [lysosome]
   Genes: LCT and GLB1L and GLB1 and TMPPE

18. HMR 0835
   GM2 + GM2A → GM2A-GM2  (lysosome)
   Genes: GM2A

19. (arm)
   GM2A-GM2 + H2O → pmet_HMR_0836  (lysosome)
   Genes: HEXB or HEXD or HEXA

20. (No1)
   2.0032e-07 prot_P07686 [extracellular] + pmet_HMR_0836 [lysosome] → GM2A [lysosome] + GM3 [lysosome] + N-acetylgalactosamine [lysosome]
   Genes: HEXB

21. (arm)
   GM3 + H2O → pmet_HMR_0826  (lysosome)
   Genes: NEU3 or NEU1

22. (No1)
   1.2077e-05 prot_Q9UQ49 [extracellular] + pmet_HMR_0826 [lysosome] → LacCer pool [lysosome] + N-acetylneuraminate [lysosome]
   Genes: NEU3

23. (No2)
   1.2077e-05 prot_Q99519 [extracellular] + pmet_HMR_0826 [lysosome] → LacCer pool [lysosome] + N-acetylneuraminate [lysosome]
   Genes: NEU1

24. (No2)
   2.0032e-07 prot_Q8WVB3 [extracellular] + pmet_HMR_0836 [lysosome] → GM2A [lysosome] + GM3 [lysosome] + N-acetylgalactosamine [lysosome]
   Genes: HEXD

25. (No3)
   2.0032e-07 prot_P06865 [extracellular] + pmet_HMR_0836 [lysosome] → GM2A [lysosome] + GM3 [lysosome] + N-acetylgalactosamine [lysosome]
   Genes: HEXA

26. (No1)
   H2O [lysosome] + psychosine [lysosome] + 0.00018275 prot_P54803 [extracellular] → galactose [lysosome] + sphingosine [lysosome]
   Genes: GALC

27. (No1)
   ceramide pool [cytosol] + UDP-galactose [cytosol] + 0.015246 prot_Q16880 [extracellular] → D-galactosyl-N-acylsphingosine [cytosol] + H+ [cytosol] + UDP [cytosol]
   Genes: UGT8

28. (arm)
   D-galactosyl-N-acylsphingosine + UDP-galactose → pmet_HMR_0924  (cytosol)
   Genes: GLT8D1 or B4GALT7 or PIGV or PIGB or POMGNT1 or B4GALT1 or UGGT2 or GALNT7 or B4GALT2 or PIGZ or B4GALT4 or STT3A or UGGT1 or PIGM or OGT or GBGT1 or B3GNT7 or B4GALT5 or B4GALT3 or B3GALNT2 or POGLUT1 or STT3B or MGAT5B or B3GNT2 or POFUT3 or QTGAL or B3GNT4 or B3GNT5 or B3GNT8 or B3GNT3 or B3GALT5 or B3GLCT or ENSG00000189366 or FUT4 or POFUT4 or B3GNT9

29. (No1)
   5.4616e-08 prot_Q68CQ7 [extracellular] + pmet_HMR_0924 [cytosol] → digalactosylceramide [cytosol] + H+ [cytosol] + UDP [cytosol]
   Genes: GLT8D1

30. (No2)
   5.4616e-08 prot_Q9UBV7 [extracellular] + pmet_HMR_0924 [cytosol] → digalactosylceramide [cytosol] + H+ [cytosol] + UDP [cytosol]
   Genes: B4GALT7

31. (No3)
   5.4616e-08 prot_Q9NUD9 [extracellular] + pmet_HMR_0924 [cytosol] → digalactosylceramide [cytosol] + H+ [cytosol] + UDP [cytosol]
   Genes: PIGV

32. (No4)
   5.4616e-08 prot_Q92521 [extracellular] + pmet_HMR_0924 [cytosol] → digalactosylceramide [cytosol] + H+ [cytosol] + UDP [cytosol]
   Genes: PIGB

33. (No5)
   5.4616e-08 prot_Q8WZA1 [extracellular] + pmet_HMR_0924 [cytosol] → digalactosylceramide [cytosol] + H+ [cytosol] + UDP [cytosol]
   Genes: POMGNT1

34. (No6)
   5.4616e-08 prot_P15291 [extracellular] + pmet_HMR_0924 [cytosol] → digalactosylceramide [cytosol] + H+ [cytosol] + UDP [cytosol]
   Genes: B4GALT1

35. (No7)
   5.4616e-08 prot_Q9NYU1 [extracellular] + pmet_HMR_0924 [cytosol] → digalactosylceramide [cytosol] + H+ [cytosol] + UDP [cytosol]
   Genes: UGGT2

36. (No8)
   5.4616e-08 prot_Q86SF2 [extracellular] + pmet_HMR_0924 [cytosol] → digalactosylceramide [cytosol] + H+ [cytosol] + UDP [cytosol]
   Genes: GALNT7

37. (No9)
   5.4616e-08 prot_O60909 [extracellular] + pmet_HMR_0924 [cytosol] → digalactosylceramide [cytosol] + H+ [cytosol] + UDP [cytosol]
   Genes: B4GALT2

38. (No10)
   5.4616e-08 prot_Q86VD9 [extracellular] + pmet_HMR_0924 [cytosol] → digalactosylceramide [cytosol] + H+ [cytosol] + UDP [cytosol]
   Genes: PIGZ

39. (No11)
   7.716e-05 prot_O60513 [extracellular] + pmet_HMR_0924 [cytosol] → digalactosylceramide [cytosol] + H+ [cytosol] + UDP [cytosol]
   Genes: B4GALT4

40. (No12)
   0.024172 prot_P46977 [extracellular] + pmet_HMR_0924 [cytosol] → digalactosylceramide [cytosol] + H+ [cytosol] + UDP [cytosol]
   Genes: STT3A

41. (No13)
   5.4616e-08 prot_Q9NYU2 [extracellular] + pmet_HMR_0924 [cytosol] → digalactosylceramide [cytosol] + H+ [cytosol] + UDP [cytosol]
   Genes: UGGT1

42. (No14)
   5.4616e-08 prot_Q9H3S5 [extracellular] + pmet_HMR_0924 [cytosol] → digalactosylceramide [cytosol] + H+ [cytosol] + UDP [cytosol]
   Genes: PIGM

43. (No15)
   0.00011201 prot_O15294 [extracellular] + pmet_HMR_0924 [cytosol] → digalactosylceramide [cytosol] + H+ [cytosol] + UDP [cytosol]
   Genes: OGT

44. (No16)
   5.4616e-08 prot_Q8N5D6 [extracellular] + pmet_HMR_0924 [cytosol] → digalactosylceramide [cytosol] + H+ [cytosol] + UDP [cytosol]
   Genes: GBGT1

45. (No17)
   5.4616e-08 prot_Q8NFL0 [extracellular] + pmet_HMR_0924 [cytosol] → digalactosylceramide [cytosol] + H+ [cytosol] + UDP [cytosol]
   Genes: B3GNT7

46. (No18)
   5.4616e-08 prot_O43286 [extracellular] + pmet_HMR_0924 [cytosol] → digalactosylceramide [cytosol] + H+ [cytosol] + UDP [cytosol]
   Genes: B4GALT5

47. (No19)
   5.4616e-08 prot_O60512 [extracellular] + pmet_HMR_0924 [cytosol] → digalactosylceramide [cytosol] + H+ [cytosol] + UDP [cytosol]
   Genes: B4GALT3

48. (No20)
   5.4616e-08 prot_Q8NCR0 [extracellular] + pmet_HMR_0924 [cytosol] → digalactosylceramide [cytosol] + H+ [cytosol] + UDP [cytosol]
   Genes: B3GALNT2

49. (No21)
   0.0076523 prot_Q8NBL1 [extracellular] + pmet_HMR_0924 [cytosol] → digalactosylceramide [cytosol] + H+ [cytosol] + UDP [cytosol]
   Genes: POGLUT1

50. (No22)
   0.024172 prot_Q8TCJ2 [extracellular] + pmet_HMR_0924 [cytosol] → digalactosylceramide [cytosol] + H+ [cytosol] + UDP [cytosol]
   Genes: STT3B

51. (No23)
   1.3774e-06 prot_Q3V5L5 [extracellular] + pmet_HMR_0924 [cytosol] → digalactosylceramide [cytosol] + H+ [cytosol] + UDP [cytosol]
   Genes: MGAT5B

52. (No24)
   0.0015694 prot_Q9NY97 [extracellular] + pmet_HMR_0924 [cytosol] → digalactosylceramide [cytosol] + H+ [cytosol] + UDP [cytosol]
   Genes: B3GNT2

53. (No25)
   5.4616e-08 prot_Q6P4F1 [extracellular] + pmet_HMR_0924 [cytosol] → digalactosylceramide [cytosol] + H+ [cytosol] + UDP [cytosol]
   Genes: POFUT3

54. (No26)
   5.4616e-08 prot_Q67FW5 [extracellular] + pmet_HMR_0924 [cytosol] → digalactosylceramide [cytosol] + H+ [cytosol] + UDP [cytosol]
   Genes: QTGAL

55. (No27)
   0.0015694 prot_Q9C0J1 [extracellular] + pmet_HMR_0924 [cytosol] → digalactosylceramide [cytosol] + H+ [cytosol] + UDP [cytosol]
   Genes: B3GNT4

56. (No28)
   5.4616e-08 prot_Q9BYG0 [extracellular] + pmet_HMR_0924 [cytosol] → digalactosylceramide [cytosol] + H+ [cytosol] + UDP [cytosol]
   Genes: B3GNT5

57. (No29)
   5.4616e-08 prot_Q7Z7M8 [extracellular] + pmet_HMR_0924 [cytosol] → digalactosylceramide [cytosol] + H+ [cytosol] + UDP [cytosol]
   Genes: B3GNT8

58. (No30)
   0.0015694 prot_Q9Y2A9 [extracellular] + pmet_HMR_0924 [cytosol] → digalactosylceramide [cytosol] + H+ [cytosol] + UDP [cytosol]
   Genes: B3GNT3

59. (No31)
   5.4616e-08 prot_Q9Y2C3 [extracellular] + pmet_HMR_0924 [cytosol] → digalactosylceramide [cytosol] + H+ [cytosol] + UDP [cytosol]
   Genes: B3GALT5

60. (No32)
   5.4616e-08 prot_Q6Y288 [extracellular] + pmet_HMR_0924 [cytosol] → digalactosylceramide [cytosol] + H+ [cytosol] + UDP [cytosol]
   Genes: B3GLCT

61. (No33)
   5.4616e-08 prot_Q6GMV1 [extracellular] + pmet_HMR_0924 [cytosol] → digalactosylceramide [cytosol] + H+ [cytosol] + UDP [cytosol]
   Genes: ENSG00000189366

62. (No34)
   5.4616e-08 prot_P22083 [extracellular] + pmet_HMR_0924 [cytosol] → digalactosylceramide [cytosol] + H+ [cytosol] + UDP [cytosol]
   Genes: FUT4

63. (No35)
   5.4616e-08 prot_Q495W5 [extracellular] + pmet_HMR_0924 [cytosol] → digalactosylceramide [cytosol] + H+ [cytosol] + UDP [cytosol]
   Genes: POFUT4

64. (No36)
   5.4616e-08 prot_Q6UX72 [extracellular] + pmet_HMR_0924 [cytosol] → digalactosylceramide [cytosol] + H+ [cytosol] + UDP [cytosol]
   Genes: B3GNT9

65. (No1)
   ceramide pool [Golgi apparatus] + UDP-galactose [Golgi apparatus] + 0.015246 prot_Q16880 [extracellular] → D-galactosyl-N-acylsphingosine [Golgi apparatus] + H+ [Golgi apparatus] + UDP [Golgi apparatus]
   Genes: UGT8

66. (arm)
   D-galactosyl-N-acylsphingosine + UDP-galactose → pmet_HMR_0925  (Golgi apparatus)
   Genes: GLT8D1 or B4GALT7 or PIGV or PIGB or POMGNT1 or B4GALT1 or UGGT2 or GALNT7 or B4GALT2 or PIGZ or B4GALT4 or STT3A or UGGT1 or PIGM or OGT or GBGT1 or B3GNT7 or B4GALT5 or B4GALT3 or B3GALNT2 or POGLUT1 or STT3B or MGAT5B or B3GNT2 or POFUT3 or QTGAL or B3GNT4 or B3GNT5 or B3GNT8 or B3GNT3 or B3GALT5 or B3GLCT or ENSG00000189366 or FUT4 or POFUT4 or B3GNT9

67. (No1)
   5.4616e-08 prot_Q68CQ7 [extracellular] + pmet_HMR_0925 [Golgi apparatus] → digalactosylceramide [Golgi apparatus] + H+ [Golgi apparatus] + UDP [Golgi apparatus]
   Genes: GLT8D1

68. (No2)
   5.4616e-08 prot_Q9UBV7 [extracellular] + pmet_HMR_0925 [Golgi apparatus] → digalactosylceramide [Golgi apparatus] + H+ [Golgi apparatus] + UDP [Golgi apparatus]
   Genes: B4GALT7

69. (No3)
   5.4616e-08 prot_Q9NUD9 [extracellular] + pmet_HMR_0925 [Golgi apparatus] → digalactosylceramide [Golgi apparatus] + H+ [Golgi apparatus] + UDP [Golgi apparatus]
   Genes: PIGV

70. (No4)
   5.4616e-08 prot_Q92521 [extracellular] + pmet_HMR_0925 [Golgi apparatus] → digalactosylceramide [Golgi apparatus] + H+ [Golgi apparatus] + UDP [Golgi apparatus]
   Genes: PIGB

71. (No5)
   5.4616e-08 prot_Q8WZA1 [extracellular] + pmet_HMR_0925 [Golgi apparatus] → digalactosylceramide [Golgi apparatus] + H+ [Golgi apparatus] + UDP [Golgi apparatus]
   Genes: POMGNT1

72. (No6)
   5.4616e-08 prot_P15291 [extracellular] + pmet_HMR_0925 [Golgi apparatus] → digalactosylceramide [Golgi apparatus] + H+ [Golgi apparatus] + UDP [Golgi apparatus]
   Genes: B4GALT1

73. (No7)
   5.4616e-08 prot_Q9NYU1 [extracellular] + pmet_HMR_0925 [Golgi apparatus] → digalactosylceramide [Golgi apparatus] + H+ [Golgi apparatus] + UDP [Golgi apparatus]
   Genes: UGGT2

74. (No8)
   5.4616e-08 prot_Q86SF2 [extracellular] + pmet_HMR_0925 [Golgi apparatus] → digalactosylceramide [Golgi apparatus] + H+ [Golgi apparatus] + UDP [Golgi apparatus]
   Genes: GALNT7

75. (No9)
   5.4616e-08 prot_O60909 [extracellular] + pmet_HMR_0925 [Golgi apparatus] → digalactosylceramide [Golgi apparatus] + H+ [Golgi apparatus] + UDP [Golgi apparatus]
   Genes: B4GALT2

76. (No10)
   5.4616e-08 prot_Q86VD9 [extracellular] + pmet_HMR_0925 [Golgi apparatus] → digalactosylceramide [Golgi apparatus] + H+ [Golgi apparatus] + UDP [Golgi apparatus]
   Genes: PIGZ

77. (No11)
   7.716e-05 prot_O60513 [extracellular] + pmet_HMR_0925 [Golgi apparatus] → digalactosylceramide [Golgi apparatus] + H+ [Golgi apparatus] + UDP [Golgi apparatus]
   Genes: B4GALT4

78. (No12)
   0.024172 prot_P46977 [extracellular] + pmet_HMR_0925 [Golgi apparatus] → digalactosylceramide [Golgi apparatus] + H+ [Golgi apparatus] + UDP [Golgi apparatus]
   Genes: STT3A

79. (No13)
   5.4616e-08 prot_Q9NYU2 [extracellular] + pmet_HMR_0925 [Golgi apparatus] → digalactosylceramide [Golgi apparatus] + H+ [Golgi apparatus] + UDP [Golgi apparatus]
   Genes: UGGT1

80. (No14)
   5.4616e-08 prot_Q9H3S5 [extracellular] + pmet_HMR_0925 [Golgi apparatus] → digalactosylceramide [Golgi apparatus] + H+ [Golgi apparatus] + UDP [Golgi apparatus]
   Genes: PIGM

81. (No15)
   0.00011201 prot_O15294 [extracellular] + pmet_HMR_0925 [Golgi apparatus] → digalactosylceramide [Golgi apparatus] + H+ [Golgi apparatus] + UDP [Golgi apparatus]
   Genes: OGT

82. (No16)
   5.4616e-08 prot_Q8N5D6 [extracellular] + pmet_HMR_0925 [Golgi apparatus] → digalactosylceramide [Golgi apparatus] + H+ [Golgi apparatus] + UDP [Golgi apparatus]
   Genes: GBGT1

83. (No17)
   5.4616e-08 prot_Q8NFL0 [extracellular] + pmet_HMR_0925 [Golgi apparatus] → digalactosylceramide [Golgi apparatus] + H+ [Golgi apparatus] + UDP [Golgi apparatus]
   Genes: B3GNT7

84. (No18)
   5.4616e-08 prot_O43286 [extracellular] + pmet_HMR_0925 [Golgi apparatus] → digalactosylceramide [Golgi apparatus] + H+ [Golgi apparatus] + UDP [Golgi apparatus]
   Genes: B4GALT5

85. (No19)
   5.4616e-08 prot_O60512 [extracellular] + pmet_HMR_0925 [Golgi apparatus] → digalactosylceramide [Golgi apparatus] + H+ [Golgi apparatus] + UDP [Golgi apparatus]
   Genes: B4GALT3

86. (No20)
   5.4616e-08 prot_Q8NCR0 [extracellular] + pmet_HMR_0925 [Golgi apparatus] → digalactosylceramide [Golgi apparatus] + H+ [Golgi apparatus] + UDP [Golgi apparatus]
   Genes: B3GALNT2

87. (No21)
   0.0076523 prot_Q8NBL1 [extracellular] + pmet_HMR_0925 [Golgi apparatus] → digalactosylceramide [Golgi apparatus] + H+ [Golgi apparatus] + UDP [Golgi apparatus]
   Genes: POGLUT1

88. (No22)
   0.024172 prot_Q8TCJ2 [extracellular] + pmet_HMR_0925 [Golgi apparatus] → digalactosylceramide [Golgi apparatus] + H+ [Golgi apparatus] + UDP [Golgi apparatus]
   Genes: STT3B

89. (No23)
   1.3774e-06 prot_Q3V5L5 [extracellular] + pmet_HMR_0925 [Golgi apparatus] → digalactosylceramide [Golgi apparatus] + H+ [Golgi apparatus] + UDP [Golgi apparatus]
   Genes: MGAT5B

90. (No24)
   0.0015694 prot_Q9NY97 [extracellular] + pmet_HMR_0925 [Golgi apparatus] → digalactosylceramide [Golgi apparatus] + H+ [Golgi apparatus] + UDP [Golgi apparatus]
   Genes: B3GNT2

91. (No25)
   5.4616e-08 prot_Q6P4F1 [extracellular] + pmet_HMR_0925 [Golgi apparatus] → digalactosylceramide [Golgi apparatus] + H+ [Golgi apparatus] + UDP [Golgi apparatus]
   Genes: POFUT3

92. (No26)
   5.4616e-08 prot_Q67FW5 [extracellular] + pmet_HMR_0925 [Golgi apparatus] → digalactosylceramide [Golgi apparatus] + H+ [Golgi apparatus] + UDP [Golgi apparatus]
   Genes: QTGAL

93. (No27)
   0.0015694 prot_Q9C0J1 [extracellular] + pmet_HMR_0925 [Golgi apparatus] → digalactosylceramide [Golgi apparatus] + H+ [Golgi apparatus] + UDP [Golgi apparatus]
   Genes: B3GNT4

94. (No28)
   5.4616e-08 prot_Q9BYG0 [extracellular] + pmet_HMR_0925 [Golgi apparatus] → digalactosylceramide [Golgi apparatus] + H+ [Golgi apparatus] + UDP [Golgi apparatus]
   Genes: B3GNT5

95. (No29)
   5.4616e-08 prot_Q7Z7M8 [extracellular] + pmet_HMR_0925 [Golgi apparatus] → digalactosylceramide [Golgi apparatus] + H+ [Golgi apparatus] + UDP [Golgi apparatus]
   Genes: B3GNT8

96. (No30)
   0.0015694 prot_Q9Y2A9 [extracellular] + pmet_HMR_0925 [Golgi apparatus] → digalactosylceramide [Golgi apparatus] + H+ [Golgi apparatus] + UDP [Golgi apparatus]
   Genes: B3GNT3

97. (No31)
   5.4616e-08 prot_Q9Y2C3 [extracellular] + pmet_HMR_0925 [Golgi apparatus] → digalactosylceramide [Golgi apparatus] + H+ [Golgi apparatus] + UDP [Golgi apparatus]
   Genes: B3GALT5

98. (No32)
   5.4616e-08 prot_Q6Y288 [extracellular] + pmet_HMR_0925 [Golgi apparatus] → digalactosylceramide [Golgi apparatus] + H+ [Golgi apparatus] + UDP [Golgi apparatus]
   Genes: B3GLCT

99. (No33)
   5.4616e-08 prot_Q6GMV1 [extracellular] + pmet_HMR_0925 [Golgi apparatus] → digalactosylceramide [Golgi apparatus] + H+ [Golgi apparatus] + UDP [Golgi apparatus]
   Genes: ENSG00000189366

100. (No34)
   5.4616e-08 prot_P22083 [extracellular] + pmet_HMR_0925 [Golgi apparatus] → digalactosylceramide [Golgi apparatus] + H+ [Golgi apparatus] + UDP [Golgi apparatus]
   Genes: FUT4

101. (No35)
   5.4616e-08 prot_Q495W5 [extracellular] + pmet_HMR_0925 [Golgi apparatus] → digalactosylceramide [Golgi apparatus] + H+ [Golgi apparatus] + UDP [Golgi apparatus]
   Genes: POFUT4

102. (No36)
   5.4616e-08 prot_Q6UX72 [extracellular] + pmet_HMR_0925 [Golgi apparatus] → digalactosylceramide [Golgi apparatus] + H+ [Golgi apparatus] + UDP [Golgi apparatus]
   Genes: B3GNT9

103. (No1)
   ceramide pool [endoplasmic reticulum] + UDP-galactose [endoplasmic reticulum] + 0.015246 prot_Q16880 [extracellular] → D-galactosyl-N-acylsphingosine [endoplasmic reticulum] + H+ [endoplasmic reticulum] + UDP [endoplasmic reticulum]
   Genes: UGT8

104. (arm)
   glucosylceramide pool + UDP-galactose → pmet_HMR_0926  (cytosol)
   Genes: GLT8D1 or B4GALT7 or PIGV or PIGB or POMGNT1 or B4GALT1 or UGGT2 or GALNT7 or B4GALT2 or PIGZ or B4GALT4 or STT3A or UGGT1 or PIGM or OGT or GBGT1 or B3GNT7 or B4GALT5 or B4GALT3 or B3GALNT2 or POGLUT1 or STT3B or MGAT5B or B3GNT2 or POFUT3 or QTGAL or B3GNT4 or B3GNT5 or B3GNT8 or B3GNT3 or B3GALT5 or B3GLCT or ENSG00000189366 or FUT4 or POFUT4 or B3GNT9

105. (No1)
   5.4616e-08 prot_Q68CQ7 [extracellular] + pmet_HMR_0926 [cytosol] → H+ [cytosol] + LacCer pool [cytosol] + UDP [cytosol]
   Genes: GLT8D1

106. (No2)
   5.4616e-08 prot_Q9UBV7 [extracellular] + pmet_HMR_0926 [cytosol] → H+ [cytosol] + LacCer pool [cytosol] + UDP [cytosol]
   Genes: B4GALT7

107. (No3)
   5.4616e-08 prot_Q9NUD9 [extracellular] + pmet_HMR_0926 [cytosol] → H+ [cytosol] + LacCer pool [cytosol] + UDP [cytosol]
   Genes: PIGV

108. (No4)
   5.4616e-08 prot_Q92521 [extracellular] + pmet_HMR_0926 [cytosol] → H+ [cytosol] + LacCer pool [cytosol] + UDP [cytosol]
   Genes: PIGB

109. (No5)
   5.4616e-08 prot_Q8WZA1 [extracellular] + pmet_HMR_0926 [cytosol] → H+ [cytosol] + LacCer pool [cytosol] + UDP [cytosol]
   Genes: POMGNT1

110. (No6)
   5.4616e-08 prot_P15291 [extracellular] + pmet_HMR_0926 [cytosol] → H+ [cytosol] + LacCer pool [cytosol] + UDP [cytosol]
   Genes: B4GALT1

111. (No7)
   5.4616e-08 prot_Q9NYU1 [extracellular] + pmet_HMR_0926 [cytosol] → H+ [cytosol] + LacCer pool [cytosol] + UDP [cytosol]
   Genes: UGGT2

112. (No8)
   5.4616e-08 prot_Q86SF2 [extracellular] + pmet_HMR_0926 [cytosol] → H+ [cytosol] + LacCer pool [cytosol] + UDP [cytosol]
   Genes: GALNT7

113. (No9)
   5.4616e-08 prot_O60909 [extracellular] + pmet_HMR_0926 [cytosol] → H+ [cytosol] + LacCer pool [cytosol] + UDP [cytosol]
   Genes: B4GALT2

114. (No10)
   5.4616e-08 prot_Q86VD9 [extracellular] + pmet_HMR_0926 [cytosol] → H+ [cytosol] + LacCer pool [cytosol] + UDP [cytosol]
   Genes: PIGZ

115. (No11)
   7.716e-05 prot_O60513 [extracellular] + pmet_HMR_0926 [cytosol] → H+ [cytosol] + LacCer pool [cytosol] + UDP [cytosol]
   Genes: B4GALT4

116. (No12)
   0.024172 prot_P46977 [extracellular] + pmet_HMR_0926 [cytosol] → H+ [cytosol] + LacCer pool [cytosol] + UDP [cytosol]
   Genes: STT3A

117. (No13)
   5.4616e-08 prot_Q9NYU2 [extracellular] + pmet_HMR_0926 [cytosol] → H+ [cytosol] + LacCer pool [cytosol] + UDP [cytosol]
   Genes: UGGT1

118. (No14)
   5.4616e-08 prot_Q9H3S5 [extracellular] + pmet_HMR_0926 [cytosol] → H+ [cytosol] + LacCer pool [cytosol] + UDP [cytosol]
   Genes: PIGM

119. (No15)
   0.00011201 prot_O15294 [extracellular] + pmet_HMR_0926 [cytosol] → H+ [cytosol] + LacCer pool [cytosol] + UDP [cytosol]
   Genes: OGT

120. (No16)
   5.4616e-08 prot_Q8N5D6 [extracellular] + pmet_HMR_0926 [cytosol] → H+ [cytosol] + LacCer pool [cytosol] + UDP [cytosol]
   Genes: GBGT1

121. (No17)
   5.4616e-08 prot_Q8NFL0 [extracellular] + pmet_HMR_0926 [cytosol] → H+ [cytosol] + LacCer pool [cytosol] + UDP [cytosol]
   Genes: B3GNT7

122. (No18)
   5.4616e-08 prot_O43286 [extracellular] + pmet_HMR_0926 [cytosol] → H+ [cytosol] + LacCer pool [cytosol] + UDP [cytosol]
   Genes: B4GALT5

123. (No19)
   5.4616e-08 prot_O60512 [extracellular] + pmet_HMR_0926 [cytosol] → H+ [cytosol] + LacCer pool [cytosol] + UDP [cytosol]
   Genes: B4GALT3

124. (No20)
   5.4616e-08 prot_Q8NCR0 [extracellular] + pmet_HMR_0926 [cytosol] → H+ [cytosol] + LacCer pool [cytosol] + UDP [cytosol]
   Genes: B3GALNT2

125. (No21)
   0.0076523 prot_Q8NBL1 [extracellular] + pmet_HMR_0926 [cytosol] → H+ [cytosol] + LacCer pool [cytosol] + UDP [cytosol]
   Genes: POGLUT1

126. (No22)
   0.024172 prot_Q8TCJ2 [extracellular] + pmet_HMR_0926 [cytosol] → H+ [cytosol] + LacCer pool [cytosol] + UDP [cytosol]
   Genes: STT3B

127. (No23)
   1.3774e-06 prot_Q3V5L5 [extracellular] + pmet_HMR_0926 [cytosol] → H+ [cytosol] + LacCer pool [cytosol] + UDP [cytosol]
   Genes: MGAT5B

128. (No24)
   0.0015694 prot_Q9NY97 [extracellular] + pmet_HMR_0926 [cytosol] → H+ [cytosol] + LacCer pool [cytosol] + UDP [cytosol]
   Genes: B3GNT2

129. (No25)
   5.4616e-08 prot_Q6P4F1 [extracellular] + pmet_HMR_0926 [cytosol] → H+ [cytosol] + LacCer pool [cytosol] + UDP [cytosol]
   Genes: POFUT3

130. (No26)
   5.4616e-08 prot_Q67FW5 [extracellular] + pmet_HMR_0926 [cytosol] → H+ [cytosol] + LacCer pool [cytosol] + UDP [cytosol]
   Genes: QTGAL

131. (No27)
   0.0015694 prot_Q9C0J1 [extracellular] + pmet_HMR_0926 [cytosol] → H+ [cytosol] + LacCer pool [cytosol] + UDP [cytosol]
   Genes: B3GNT4

132. (No28)
   5.4616e-08 prot_Q9BYG0 [extracellular] + pmet_HMR_0926 [cytosol] → H+ [cytosol] + LacCer pool [cytosol] + UDP [cytosol]
   Genes: B3GNT5

133. (No29)
   5.4616e-08 prot_Q7Z7M8 [extracellular] + pmet_HMR_0926 [cytosol] → H+ [cytosol] + LacCer pool [cytosol] + UDP [cytosol]
   Genes: B3GNT8

134. (No30)
   0.0015694 prot_Q9Y2A9 [extracellular] + pmet_HMR_0926 [cytosol] → H+ [cytosol] + LacCer pool [cytosol] + UDP [cytosol]
   Genes: B3GNT3

135. (No31)
   5.4616e-08 prot_Q9Y2C3 [extracellular] + pmet_HMR_0926 [cytosol] → H+ [cytosol] + LacCer pool [cytosol] + UDP [cytosol]
   Genes: B3GALT5

136. (No32)
   5.4616e-08 prot_Q6Y288 [extracellular] + pmet_HMR_0926 [cytosol] → H+ [cytosol] + LacCer pool [cytosol] + UDP [cytosol]
   Genes: B3GLCT

137. (No33)
   5.4616e-08 prot_Q6GMV1 [extracellular] + pmet_HMR_0926 [cytosol] → H+ [cytosol] + LacCer pool [cytosol] + UDP [cytosol]
   Genes: ENSG00000189366

138. (No34)
   5.4616e-08 prot_P22083 [extracellular] + pmet_HMR_0926 [cytosol] → H+ [cytosol] + LacCer pool [cytosol] + UDP [cytosol]
   Genes: FUT4

139. (No35)
   5.4616e-08 prot_Q495W5 [extracellular] + pmet_HMR_0926 [cytosol] → H+ [cytosol] + LacCer pool [cytosol] + UDP [cytosol]
   Genes: POFUT4

140. (No36)
   5.4616e-08 prot_Q6UX72 [extracellular] + pmet_HMR_0926 [cytosol] → H+ [cytosol] + LacCer pool [cytosol] + UDP [cytosol]
   Genes: B3GNT9

141. (arm)
   H2O + sulfatide → pmet_HMR_0790  (lysosome)
   Genes: ARSD or ARSA or ARSL

142. (No1)
   1.6534e-05 prot_P51689 [extracellular] + pmet_HMR_0790 [lysosome] → D-galactosyl-N-acylsphingosine [lysosome] + H+ [lysosome] + sulfate [lysosome]
   Genes: ARSD

143. (No1)
   D-galactosyl-N-acylsphingosine [lysosome] + PAPS [lysosome] + 0.0002572 prot_Q99999 [extracellular] → H+ [lysosome] + PAP [lysosome] + sulfatide [lysosome]
   Genes: GAL3ST1

144. (No1)
   D-galactosyl-N-acylsphingosine [lysosome] + H2O [lysosome] + 0.00018275 prot_P54803 [extracellular] → ceramide pool [lysosome] + glucose [lysosome]
   Genes: GALC

145. (No2)
   1.6534e-05 prot_P15289 [extracellular] + pmet_HMR_0790 [lysosome] → D-galactosyl-N-acylsphingosine [lysosome] + H+ [lysosome] + sulfate [lysosome]
   Genes: ARSA

146. (No3)
   1.6534e-05 prot_P51690 [extracellular] + pmet_HMR_0790 [lysosome] → D-galactosyl-N-acylsphingosine [lysosome] + H+ [lysosome] + sulfate [lysosome]
   Genes: ARSL

Subsystem: Glycosphingolipid metabolism